reference_database_600 (csiro/PLUM): Peptide metabolism
Organism: Pseudomonas aeruginosa PAO1
4 reactions.
The model file names no subsystems; reactions are grouped by the subsystem or pathway that their identifiers have in BiGG, VMH, KEGG or MetaCyc, so a group may be only a fragment of its pathway.

- Isolecyl-Tryptophanyl-Tyrosine + 2 H2O => L-Isoleucine + L-Tryptophan + L-Tyrosine in the cytosol. Metabolism (Formation/Degradation) of IleTrptyr, no gene assigned.
- Glutamyl-Leucine + H2O => L-Glutamate + L-Leucine in the cytosol. Metabolism (Formation/Degradation) of GluLeu, no gene assigned.
- Glycyl-Histidyl-Asparagine + 2 H2O => L-Asparagine + Glycine + L-Histidine in the cytosol. Metabolism (Formation/Degradation) of GlyHisAsn, no gene assigned.
- Leucyl-Tryptophanyl-Arginine + 2 H2O => L-Arginine + L-Leucine + L-Tryptophan in the cytosol. Metabolism (Formation/Degradation) of LeuTrpArg, no gene assigned.